A KEGG organism pathway
Organism: Kyrpidia tusciae (Prokaryotes > Bacteria > Bacilli > Kyrpidia) (part 2 of 2)
Projected from a reference pathway through KEGG orthologs, so not all of it need apply to this organism.

## Further reactions
Glycolate <=> Glyoxylate. Glycolate + Oxygen <=> Glyoxylate + Hydrogen peroxide (R00475, EC 1.1.3.15). Catalysed by glycolate dehydrogenase FAD-linked subunit: Btus_1992, Btus_2618; glycolate dehydrogenase FAD-binding subunit: Btus_2620; glycolate dehydrogenase iron-sulfur subunit: Btus_1991, Btus_2619.
Glycolate <=> Glyoxylate. Glycolate + Acceptor <=> Glyoxylate + Reduced acceptor (R00476, EC 1.1.99.14). Catalysed by glycolate dehydrogenase FAD-linked subunit: Btus_1992, Btus_2618; glycolate dehydrogenase FAD-binding subunit: Btus_2620; glycolate dehydrogenase iron-sulfur subunit: Btus_1991, Btus_2619.
Glycolate <=> Glyoxylate. Glycolate + NAD+ <=> Glyoxylate + NADH + H+ (R00717, EC 1.1.1.26). Catalysed by glyoxylate reductase: Btus_0385.
Fumarate + Acetoacetate <=> 4-Fumarylacetoacetate. Acetoacetate + Fumarate <=> 4-Fumarylacetoacetate + H2O (R01364, EC 3.7.1.2). Catalysed by fumarylacetoacetate (FAA) hydrolase: Btus_1635.
(S)-Malate <=> Glyoxylate. (S)-Malate + CoA <=> Acetyl-CoA + H2O + Glyoxylate (R00472, EC 2.3.3.9). Catalysed by malate synthase: Btus_1004, Btus_1005.
Pyruvate <=> Phosphoenolpyruvate. ATP + Pyruvate <=> ADP + Phosphoenolpyruvate (R00200, EC 2.7.1.40). Catalysed by pyruvate kinase: Btus_2430.
Pyruvate <=> Acetyl-CoA. Pyruvate + CoA + NAD+ <=> Acetyl-CoA + CO2 + NADH + H+ (R00209, EC 1.2.1.104). Catalysed by pyruvate dehydrogenase E1 component subunit alpha: Btus_0310, Btus_0615, Btus_1583; pyruvate dehydrogenase E1 component subunit beta: Btus_0311, Btus_0616, Btus_1584; dihydrolipoyl dehydrogenase: Btus_0313; pyruvate dehydrogenase E2 component (dihydrolipoyllysine-residue acetyltransferase): Btus_0312, Btus_0617, Btus_2387.
Succinate semialdehyde <=> Succinate. Succinate semialdehyde + NAD+ + H2O <=> Succinate + NADH + H+ (R00713, EC 1.2.1.16). Catalysed by succinate-semialdehyde dehydrogenase / glutarate-semialdehyde dehydrogenase: Btus_0370.
Succinate semialdehyde <=> Succinate. Succinate semialdehyde + NADP+ + H2O <=> Succinate + NADPH + H+ (R00714, EC 1.2.1.16, 1.2.1.79). Catalysed by succinate-semialdehyde dehydrogenase / glutarate-semialdehyde dehydrogenase: Btus_0370.
(S)-3-Hydroxybutanoyl-CoA <=> Acetoacetyl-CoA. (S)-3-Hydroxybutanoyl-CoA + NADP+ <=> Acetoacetyl-CoA + NADPH + H+ (R01976, EC 1.1.1.157). Catalysed by 3-hydroxybutyryl-CoA dehydrogenase: Btus_1244, Btus_2561, Btus_3276.
Adipyl-CoA <=> 5-Carboxy-2-pentenoyl-CoA. Adipyl-CoA + FAD <=> 5-Carboxy-2-pentenoyl-CoA + FADH2 (R06943, EC 1.3.99.-). Catalysed by acyl-CoA dehydrogenase: Btus_1245, Btus_1278.
L-Glutamate <=> L-Glutamine. 2 L-Glutamate + NADP+ <=> L-Glutamine + 2-Oxoglutarate + NADPH + H+ (R00114, EC 1.4.1.13). Catalysed by glutamate synthase (NADPH) large chain: Btus_1793.
L-Glutamate <=> 2-Oxoglutarate. L-Glutamate + NAD+ + H2O <=> 2-Oxoglutarate + Ammonia + NADH + H+ (R00243, EC 1.4.1.2). Catalysed by glutamate dehydrogenase: Btus_1781, Btus_1982, Btus_2374.
2-Oxoglutarate <=> Succinyl-CoA. 2-Oxoglutarate + CoA + NAD+ <=> Succinyl-CoA + CO2 + NADH + H+ (R08549, EC 1.2.1.105). Catalysed by 2-oxoglutarate dehydrogenase E1 component: Btus_1382; dihydrolipoyl dehydrogenase: Btus_0313; 2-oxoglutarate dehydrogenase E2 component (dihydrolipoamide succinyltransferase): Btus_1381.
4-Aminobutanoate <=> Succinate semialdehyde. 4-Aminobutanoate + 2-Oxoglutarate <=> Succinate semialdehyde + L-Glutamate (R01648, EC 2.6.1.19). Catalysed by 4-aminobutyrate aminotransferase / (S)-3-amino-2-methylpropionate transaminase / 5-aminovalerate transaminase: Btus_0369.
L-Glutamyl-tRNA(Glu) <=> (S)-4-Amino-5-oxopentanoate. L-Glutamyl-tRNA(Glu) + NADPH + H+ <=> (S)-4-Amino-5-oxopentanoate + tRNA(Glu) + NADP+ (R04109, EC 1.2.1.70). Catalysed by glutamyl-tRNA reductase: Btus_0649.
(S)-4-Amino-5-oxopentanoate <=> 5-Aminolevulinate. 5-Aminolevulinate <=> (S)-4-Amino-5-oxopentanoate (R02272, EC 5.4.3.8). Catalysed by glutamate-1-semialdehyde 2,1-aminomutase: Btus_0656, Btus_1082.
5-Aminolevulinate <=> Porphobilinogen. 2 5-Aminolevulinate <=> Porphobilinogen + 2 H2O (R00036, EC 4.2.1.24). Catalysed by porphobilinogen synthase: Btus_0654.
Porphobilinogen <=> Hydroxymethylbilane. 4 Porphobilinogen + H2O <=> Hydroxymethylbilane + 4 Ammonia (R00084, EC 2.5.1.61). Catalysed by hydroxymethylbilane synthase: Btus_0652.
Hydroxymethylbilane <=> Uroporphyrinogen III. Hydroxymethylbilane <=> Uroporphyrinogen III + H2O (R03165, EC 4.2.1.75). Catalysed by uroporphyrinogen III methyltransferase / synthase: Btus_0653.
Uroporphyrinogen III <=> Precorrin 2. 2 S-Adenosyl-L-methionine + Uroporphyrinogen III <=> 2 S-Adenosyl-L-homocysteine + Precorrin 2 (R03194, EC 2.1.1.107). Catalysed by uroporphyrinogen III methyltransferase / synthase: Btus_0653.
Isocitrate <=> Glyoxylate. Isocitrate <=> Succinate + Glyoxylate (R00479, EC 4.1.3.1). Catalysed by isocitrate/methylisocitrate lyase: Btus_1003.
Isocitrate <=> 2-Oxoglutarate. Isocitrate + NAD+ <=> 2-Oxoglutarate + CO2 + NADH + H+ (R00709, EC 1.1.1.41). Catalysed by isocitrate dehydrogenase (NAD+): Btus_2543.
3-Phospho-D-glycerate <=> 3-Phosphonooxypyruvate. 3-Phospho-D-glycerate + NAD+ <=> 3-Phosphonooxypyruvate + NADH + H+ (R01513, EC 1.1.1.95). Catalysed by D-3-phosphoglycerate dehydrogenase / 2-oxoglutarate reductase: Btus_0927, Btus_1805.
D-Ribose 5-phosphate <=> 5-Phospho-alpha-D-ribose 1-diphosphate. ATP + D-Ribose 5-phosphate <=> AMP + 5-Phospho-alpha-D-ribose 1-diphosphate (R01049, EC 2.7.6.1). Catalysed by ribose-phosphate pyrophosphokinase: Btus_0070.
Glutaryl-CoA <=> Glutaconyl-1-CoA. Glutaryl-CoA + Acceptor <=> Glutaconyl-1-CoA + Reduced acceptor (R05579, EC 1.3.99.32). Catalysed by glutaryl-CoA dehydrogenase (non-decarboxylating): Btus_0350.
L-Serine <=> O-Acetyl-L-serine. L-Serine + Acetyl-CoA <=> O-Acetyl-L-serine + CoA (R00586, EC 2.3.1.30). Catalysed by serine O-acetyltransferase: Btus_0130.
Hydrogen sulfide + O-Acetyl-L-serine <=> Acetate + L-Cysteine. O-Acetyl-L-serine + Hydrogen sulfide <=> L-Cysteine + Acetate (R00897, EC 2.5.1.47). Catalysed by cysteine synthase: Btus_1300.
L-Serine <=> 5,10-Methylenetetrahydromethanopterin. L-Serine + 5,6,7,8-Tetrahydromethanopterin <=> 5,10-Methylenetetrahydromethanopterin + Glycine + H2O (R09099, EC 2.1.2.1). Catalysed by glycine hydroxymethyltransferase: Btus_3244.
2-Phospho-D-glycerate <=> 3-Phospho-D-glycerate (R01518, EC 5.4.2.11, 5.4.2.12). Catalysed by 2,3-bisphosphoglycerate-independent phosphoglycerate mutase: Btus_2140; 2,3-bisphosphoglycerate-dependent phosphoglycerate mutase: Btus_0713.
alpha-D-Glucose 6-phosphate <=> beta-D-Fructose 6-phosphate (R02740, EC 5.3.1.9). Catalysed by glucose-6-phosphate isomerase: Btus_1909.
Homogentisate <=> 4-Maleylacetoacetate. Homogentisate + Oxygen <=> 4-Maleylacetoacetate (R02519, EC 1.13.11.5). Catalysed by homogentisate 1,2-dioxygenase: Btus_1636.
2,5-Dihydroxybenzoate <=> Maleylpyruvate. 2,5-Dihydroxybenzoate + Oxygen <=> Maleylpyruvate (R02656, EC 1.13.11.4). Catalysed by gentisate 1,2-dioxygenase: Btus_2324.
4-Hydroxybenzoate <=> Phenol. 4-Hydroxybenzoate <=> Phenol + CO2 (R01238, EC 4.1.1.61). Catalysed by flavin prenyltransferase: Btus_1758; 4-hydroxybenzoate decarboxylase subunit C: Btus_2421.
Formate <=> CO2. Formate + NAD+ <=> H+ + CO2 + NADH (R00519, EC 1.17.1.9). Catalysed by formate dehydrogenase major subunit: Btus_1100.
2,3-Dihydroxytoluene <=> 2-Hydroxy-6-keto-2,4-heptadienoate. 2,3-Dihydroxytoluene + Oxygen <=> 2-Hydroxy-6-keto-2,4-heptadienoate (R04089, EC 1.13.11.2). Catalysed by catechol 2,3-dioxygenase: Btus_0957, Btus_2070, Btus_2345, Btus_2346.
Methylamine <=> N-Methyl-L-glutamate. Methylamine + L-Glutamate <=> Ammonia + N-Methyl-L-glutamate (R01586, EC 2.1.1.21). Catalysed by methylamine---glutamate N-methyltransferase subunit C: Btus_1190, Btus_1979.
Toluene <=> o-Cresol. Toluene + Oxygen + NADH + H+ <=> o-Cresol + NAD+ + H2O (R03560, EC 1.14.13.243). Catalysed by phenol/toluene 2-monooxygenase (NADH) P3/A3: Btus_0961; phenol/toluene 2-monooxygenase (NADH) P1/A1: Btus_0959; phenol/toluene 2-monooxygenase (NADH) P2/A2: Btus_0960.
o-Cresol <=> 2,3-Dihydroxytoluene. o-Cresol + Oxygen + NADH + H+ <=> 2,3-Dihydroxytoluene + NAD+ + H2O (R03608, EC 1.14.13.243). Catalysed by phenol/toluene 2-monooxygenase (NADH) P3/A3: Btus_0961; phenol/toluene 2-monooxygenase (NADH) P1/A1: Btus_0959; phenol/toluene 2-monooxygenase (NADH) P2/A2: Btus_0960.
Toluene <=> 3-Cresol. Toluene + Oxygen + NADPH + H+ <=> 3-Cresol + NADP+ + H2O (R03562, EC 1.14.13.-). Catalysed by toluene monooxygenase system protein A: Btus_2069; toluene monooxygenase system protein B: Btus_2068; toluene monooxygenase system ferredoxin subunit: Btus_2067; toluene monooxygenase system protein D: Btus_2066; toluene monooxygenase system protein E: Btus_2065; toluene monooxygenase electron transfer component: Btus_2064.
Toluene <=> 4-Cresol. Toluene + NADH + H+ + Oxygen <=> 4-Cresol + NAD+ + H2O (R05666, EC 1.14.13.236). Catalysed by toluene monooxygenase system protein A: Btus_2069; toluene monooxygenase system protein B: Btus_2068; toluene monooxygenase system ferredoxin subunit: Btus_2067; toluene monooxygenase system protein D: Btus_2066; toluene monooxygenase system protein E: Btus_2065; toluene monooxygenase electron transfer component: Btus_2064.
L-Aspartate 4-semialdehyde <=> (2S,4S)-4-Hydroxy-2,3,4,5-tetrahydrodipicolinate. L-Aspartate 4-semialdehyde + Pyruvate <=> (2S,4S)-4-Hydroxy-2,3,4,5-tetrahydrodipicolinate + H2O (R10147, EC 4.3.3.7). Catalysed by 4-hydroxy-tetrahydrodipicolinate synthase: Btus_1569, Btus_1574.
3-Hydroxypimeloyl-CoA <=> 3-Oxopimeloyl-CoA. 3-Hydroxypimeloyl-CoA + NAD+ <=> 3-Oxopimeloyl-CoA + NADH + H+ (R05305, EC 1.1.1.35). Catalysed by 3-hydroxyacyl-CoA dehydrogenase: Btus_1056.
3-Oxopimeloyl-CoA <=> Glutaryl-CoA. 3-Oxopimeloyl-CoA + CoA <=> Glutaryl-CoA + Acetyl-CoA (R05586, EC 2.3.1.16). Catalysed by acetyl-CoA acyltransferase: Btus_0525, Btus_1057.
Xanthine <=> Urate. Xanthine + NAD+ + H2O <=> Urate + NADH + H+ (R02103, EC 1.17.1.4). Catalysed by xanthine dehydrogenase molybdenum-binding subunit: Btus_2011; xanthine dehydrogenase iron-sulfur-binding subunit: Btus_2010; xanthine dehydrogenase small subunit: Btus_2012.
Urate <=> 5-Hydroxyisourate. Urate + Oxygen + H2O <=> 5-Hydroxyisourate + Hydrogen peroxide (R02106, EC 1.7.3.3). Catalysed by urate oxidase / 2-oxo-4-hydroxy-4-carboxy-5-ureidoimidazoline decarboxylase: Btus_2019.
5-Hydroxyisourate <=> 5-Hydroxy-2-oxo-4-ureido-2,5-dihydro-1H-imidazole-5-carboxylate. 5-Hydroxyisourate + H2O <=> 5-Hydroxy-2-oxo-4-ureido-2,5-dihydro-1H-imidazole-5-carboxylate (R06601, EC 3.5.2.17). Catalysed by 5-hydroxyisourate hydrolase: Btus_2018.
5-Hydroxy-2-oxo-4-ureido-2,5-dihydro-1H-imidazole-5-carboxylate <=> (S)-Allantoin. 5-Hydroxy-2-oxo-4-ureido-2,5-dihydro-1H-imidazole-5-carboxylate <=> (S)-Allantoin + CO2 (R06604, EC 4.1.1.97). Catalysed by urate oxidase / 2-oxo-4-hydroxy-4-carboxy-5-ureidoimidazoline decarboxylase: Btus_2019.
(S)-Allantoin <=> Allantoate. (S)-Allantoin + H2O <=> Allantoate (R02425, EC 3.5.2.5). Catalysed by allantoinase: Btus_1347, Btus_2024.
Urea <=> HCO3- + Ammonia. Urea + 2 H2O <=> HCO3- + 2 Ammonia (R13420, EC 3.5.1.5). Catalysed by urease: Btus_2192; urease subunit gamma: Btus_2193.
Ammonia <=> L-Glutamine. ATP + L-Glutamate + Ammonia <=> ADP + Orthophosphate + L-Glutamine (R00253, EC 6.3.1.2). Catalysed by glutamine synthetase: Btus_0476, Btus_1374, Btus_1642.
Allantoate <=> (S)-Ureidoglycine. Allantoate + H2O <=> (S)-Ureidoglycine + Ammonia + CO2 (R02423, EC 3.5.3.9). Catalysed by allantoate deiminase: Btus_2022.
1,3,7-Trimethyluric acid <=> 3,6,8-Trimethylallantoin. 1,3,7-Trimethyluric acid + Oxygen + 2 H2O <=> 3,6,8-Trimethylallantoin + CO2 + Hydrogen peroxide (R07981, EC 1.7.3.3). Catalysed by urate oxidase / 2-oxo-4-hydroxy-4-carboxy-5-ureidoimidazoline decarboxylase: Btus_2019.
Acrylic acid <=> Acrylamide. Acrylic acid + Ammonia <=> Acrylamide + H2O (R05551, EC 3.5.1.4). Catalysed by amidase: Btus_1372.
3'-Phosphoadenylyl sulfate <=> Adenylyl sulfate. 3'-Phosphoadenylyl sulfate + H2O <=> Adenylyl sulfate + Orthophosphate (R00508, EC 3.1.3.7). Catalysed by bifunctional oligoribonuclease and PAP phosphatase NrnA: Btus_1543.
O-Succinyl-L-homoserine + Hydrogen sulfide <=> L-Homocysteine + Succinate (R01288, EC 2.5.1.48). Catalysed by cystathionine gamma-synthase: Btus_2084.
Hydrogen sulfide <=> Polysulfide. n Hydrogen sulfide + n Quinone <=> Polysulfide + n Hydroquinone (R10152, EC 1.8.5.4). Catalysed by sulfide:quinone oxidoreductase: Btus_0605, Btus_1674.
Thiosulfate <=> Sulfite. Thiosulfate + Cyanide ion <=> Sulfite + Thiocyanate (R01931, EC 2.8.1.1). Catalysed by thiosulfate/3-mercaptopyruvate sulfurtransferase: Btus_2456.
Parapyruvate <=> Pyruvate. Parapyruvate <=> 2 Pyruvate (R00008, EC 4.1.3.17). Catalysed by 4-hydroxy-4-methyl-2-oxoglutarate aldolase: Btus_2646.
D-Glucose 1-phosphate <=> UDP-glucose. UTP + D-Glucose 1-phosphate <=> Diphosphate + UDP-glucose (R00289, EC 2.7.7.9). Catalysed by UTP--glucose-1-phosphate uridylyltransferase: Btus_0827.
4-Carboxy-4-hydroxy-2-oxoadipate <=> Pyruvate + Oxaloacetate. 4-Carboxy-4-hydroxy-2-oxoadipate <=> Oxaloacetate + Pyruvate (R00350, EC 4.1.3.17). Catalysed by 4-hydroxy-4-methyl-2-oxoglutarate aldolase: Btus_2646.
Ethanol <=> Acetaldehyde. Ethanol + NAD+ <=> Acetaldehyde + NADH + H+ (R00754, EC 1.1.1.1). Catalysed by alcohol dehydrogenase, propanol-preferring: Btus_1549, Btus_2038.
D-Fructose 1-phosphate <=> Glycerone phosphate. D-Fructose 1-phosphate <=> Glycerone phosphate + D-Glyceraldehyde (R02568, EC 4.1.2.13). Catalysed by fructose-bisphosphate aldolase, class II: Btus_2867, Btus_3269.
beta-D-Glucose <=> beta-D-Glucose 6-phosphate. ATP + beta-D-Glucose <=> ADP + beta-D-Glucose 6-phosphate (R01600, EC 2.7.1.2). Catalysed by glucokinase: Btus_2420.
alpha-D-Glucose <=> alpha-D-Glucose 6-phosphate. ATP + alpha-D-Glucose <=> ADP + alpha-D-Glucose 6-phosphate (R01786, EC 2.7.1.2). Catalysed by glucokinase: Btus_2420.
D-Glucose 1-phosphate <=> alpha-D-Glucose 6-phosphate (R00959, EC 5.4.2.2). Catalysed by phosphoglucomutase: Btus_1356.
Butanal <=> Butanoyl-CoA. Butanal + CoA + NAD+ <=> Butanoyl-CoA + NADH + H+ (R01172, EC 1.2.1.10). Catalysed by acetaldehyde dehydrogenase: Btus_0968.
Butanoyl-CoA <=> Crotonoyl-CoA. Butanoyl-CoA + FAD <=> FADH2 + Crotonoyl-CoA (R01175, EC 1.3.8.1). Catalysed by butyryl-CoA dehydrogenase: Btus_3274.
Benzoyl phosphate <=> Benzoate. Benzoyl phosphate + H2O <=> Benzoate + Orthophosphate (R01421, EC 3.6.1.7). Catalysed by acylphosphatase: Btus_1137.
L-Homoserine <=> O-Phospho-L-homoserine. ATP + L-Homoserine <=> ADP + O-Phospho-L-homoserine (R01771, EC 2.7.1.39). Catalysed by homoserine kinase: Btus_0705.
O-Phospho-L-homoserine <=> L-Threonine. O-Phospho-L-homoserine + H2O <=> L-Threonine + Orthophosphate (R01466, EC 4.2.3.1). Catalysed by threonine synthase: Btus_0704.
L-Homoserine <=> L-Aspartate 4-semialdehyde. L-Homoserine + NAD+ <=> L-Aspartate 4-semialdehyde + NADH + H+ (R01773, EC 1.1.1.3). Catalysed by homoserine dehydrogenase: Btus_0940.
L-Homoserine <=> L-Aspartate 4-semialdehyde. L-Homoserine + NADP+ <=> L-Aspartate 4-semialdehyde + NADPH + H+ (R01775, EC 1.1.1.3). Catalysed by homoserine dehydrogenase: Btus_0940.
L-Homoserine <=> O-Succinyl-L-homoserine. Succinyl-CoA + L-Homoserine <=> CoA + O-Succinyl-L-homoserine (R01777, EC 2.3.1.46). Catalysed by homoserine O-acetyltransferase/O-succinyltransferase: Btus_0634.
(4R,7R)-4-Isopropenyl-7-methyl-2-oxo-oxepanone <=> (3R)-6-Hydroxy-3-isopropenyl-heptanoate. (4R,7R)-4-Isopropenyl-7-methyl-2-oxo-oxepanone + H2O <=> (3R)-6-Hydroxy-3-isopropenyl-heptanoate (R06390, EC 3.1.1.83). Catalysed by epsilon-lactone hydrolase: Btus_2933, Btus_2960.
epsilon-Caprolactone <=> 6-Hydroxyhexanoic acid. epsilon-Caprolactone + H2O <=> 6-Hydroxyhexanoic acid (R03751, EC 3.1.1.83). Catalysed by epsilon-lactone hydrolase: Btus_2933, Btus_2960.
4-Hydroxyphenylacetate <=> 3,4-Dihydroxyphenylacetate. 4-Hydroxyphenylacetate + Oxygen + NADH + H+ <=> 3,4-Dihydroxyphenylacetate + NAD+ + H2O (R02698, EC 1.14.14.9). Catalysed by 4-hydroxyphenylacetate 3-monooxygenase: Btus_1571, Btus_2072.
N-Succinyl-LL-2,6-diaminoheptanedioate <=> LL-2,6-Diaminoheptanedioate. N-Succinyl-LL-2,6-diaminoheptanedioate + H2O <=> Succinate + LL-2,6-Diaminoheptanedioate (R02734, EC 3.5.1.18). Catalysed by succinyl-diaminopimelate desuccinylase: Btus_2023, Btus_3056.
LL-2,6-Diaminoheptanedioate <=> meso-2,6-Diaminoheptanedioate (R02735, EC 5.1.1.7). Catalysed by diaminopimelate epimerase: Btus_1414.
meso-2,6-Diaminoheptanedioate <=> L-Lysine. meso-2,6-Diaminoheptanedioate <=> L-Lysine + CO2 (R00451, EC 4.1.1.20). Catalysed by diaminopimelate decarboxylase: Btus_1828.
L-Fuculose 1-phosphate <=> (S)-Lactaldehyde + Glycerone phosphate. L-Fuculose 1-phosphate <=> Glycerone phosphate + (S)-Lactaldehyde (R02262, EC 4.1.2.17). Catalysed by L-fuculose-phosphate aldolase: Btus_3035.
D-Allose 6-phosphate <=> D-Allulose 6-phosphate (R09030, EC 5.3.1.6). Catalysed by ribose 5-phosphate isomerase B: Btus_2877, Btus_3246.
3-Hydroxy-3-(4-methylpent-3-en-1-yl)glutaryl-CoA <=> 7-Methyl-3-oxo-6-octenoyl-CoA. 3-Hydroxy-3-(4-methylpent-3-en-1-yl)glutaryl-CoA <=> 7-Methyl-3-oxo-6-octenoyl-CoA + Acetate (R08090, EC 4.1.3.4). Catalysed by hydroxymethylglutaryl-CoA lyase: Btus_1269, Btus_1869, Btus_2163.
7-Methyl-3-oxo-6-octenoyl-CoA <=> 5-Methylhex-4-enoyl-CoA + Acetyl-CoA. 7-Methyl-3-oxo-6-octenoyl-CoA + CoA <=> 5-Methylhex-4-enoyl-CoA + Acetyl-CoA (R08091, EC 2.3.1.16). Catalysed by acetyl-CoA acyltransferase: Btus_0525, Btus_1057.
5-Methyl-3-oxo-4-hexenoyl-CoA <=> 3-Methylcrotonyl-CoA. 5-Methyl-3-oxo-4-hexenoyl-CoA + CoA <=> 3-Methylcrotonyl-CoA + Acetyl-CoA (R08095, EC 2.3.1.16). Catalysed by acetyl-CoA acyltransferase: Btus_0525, Btus_1057.
O-Phospho-L-serine <=> 3-Phosphonooxypyruvate. O-Phospho-L-serine + 2-Oxoglutarate <=> 3-Phosphonooxypyruvate + L-Glutamate (R04173, EC 2.6.1.52). Catalysed by phosphoserine aminotransferase: Btus_1006.
2,3,4,5-Tetrahydrodipicolinate <=> (2S,4S)-4-Hydroxy-2,3,4,5-tetrahydrodipicolinate. 2,3,4,5-Tetrahydrodipicolinate + NAD+ + H2O <=> (2S,4S)-4-Hydroxy-2,3,4,5-tetrahydrodipicolinate + NADH + H+ (R04198, EC 1.17.1.8). Catalysed by 4-hydroxy-tetrahydrodipicolinate reductase: Btus_1697.
2,3,4,5-Tetrahydrodipicolinate <=> (2S,4S)-4-Hydroxy-2,3,4,5-tetrahydrodipicolinate. 2,3,4,5-Tetrahydrodipicolinate + NADP+ + H2O <=> (2S,4S)-4-Hydroxy-2,3,4,5-tetrahydrodipicolinate + NADPH + H+ (R04199, EC 1.17.1.8). Catalysed by 4-hydroxy-tetrahydrodipicolinate reductase: Btus_1697.
Protoanemonin <=> cis-Acetylacrylate. Protoanemonin + H2O <=> cis-Acetylacrylate (R05510, EC 3.1.1.45). Catalysed by carboxymethylenebutenolidase: Btus_0998.
N-Succinyl-LL-2,6-diaminoheptanedioate <=> N-Succinyl-2-L-amino-6-oxoheptanedioate. N-Succinyl-LL-2,6-diaminoheptanedioate + 2-Oxoglutarate <=> N-Succinyl-2-L-amino-6-oxoheptanedioate + L-Glutamate (R04475, EC 2.6.1.17). Catalysed by acetylornithine/N-succinyldiaminopimelate aminotransferase: Btus_2268.
cis-4-Carboxymethylenebut-2-en-4-olide <=> 2-Maleylacetate. cis-4-Carboxymethylenebut-2-en-4-olide + H2O <=> 2-Maleylacetate (R03893, EC 3.1.1.45). Catalysed by carboxymethylenebutenolidase: Btus_0998.
3-Sulfocatechol <=> 2-Hydroxymuconate. 3-Sulfocatechol + Oxygen + H2O <=> 2-Hydroxymuconate + Sulfite (R07795, EC 1.13.11.2). Catalysed by catechol 2,3-dioxygenase: Btus_0957, Btus_2070, Btus_2345, Btus_2346.
Chloroacetaldehyde <=> Chloroacetic acid. Chloroacetaldehyde + NAD+ + H2O <=> Chloroacetic acid + NADH + H+ (R05286, EC 1.2.1.3). Catalysed by aldehyde dehydrogenase (NAD+): Btus_1063, Btus_1241, Btus_1290, Btus_2341.
trans-3-Chloro-2-propene-1-ol <=> trans-3-Chloroallyl aldehyde. trans-3-Chloro-2-propene-1-ol + NAD+ <=> trans-3-Chloroallyl aldehyde + NADH + H+ (R05233, EC 1.1.1.1). Catalysed by alcohol dehydrogenase, propanol-preferring: Btus_1549, Btus_2038.
trans-3-Chloroallyl aldehyde <=> trans-3-Chloroacrylic acid. trans-3-Chloroallyl aldehyde + H2O <=> trans-3-Chloroacrylic acid + 2 H+ (R05237, EC 1.2.1.3). Catalysed by aldehyde dehydrogenase (NAD+): Btus_1063, Btus_1241, Btus_1290, Btus_2341.
cis-3-Chloro-2-propene-1-ol <=> cis-3-Chloroallyl aldehyde. cis-3-Chloro-2-propene-1-ol + NAD+ <=> cis-3-Chloroallyl aldehyde + NADH + H+ (R05234, EC 1.1.1.1). Catalysed by alcohol dehydrogenase, propanol-preferring: Btus_1549, Btus_2038.
cis-3-Chloroallyl aldehyde <=> cis-3-Chloroacrylic acid. cis-3-Chloroallyl aldehyde + H2O <=> cis-3-Chloroacrylic acid + 2 H+ (R05238, EC 1.2.1.3). Catalysed by aldehyde dehydrogenase (NAD+): Btus_1063, Btus_1241, Btus_1290, Btus_2341.
Fluorene <=> Fluoren-9-ol. Fluorene + Oxygen + NADH + H+ <=> Fluoren-9-ol + NAD+ + H2O (R05422, EC 1.14.12.-). Catalysed by dibenzofuran dioxygenase subunit alpha: Btus_2317; dibenzofuran dioxygenase subunit beta: Btus_2316.
Fluoren-9-one <=> 1-Hydro-1,1a-dihydroxy-9-fluorenone. Fluoren-9-one + Oxygen + H+ + NADH <=> 1-Hydro-1,1a-dihydroxy-9-fluorenone + NAD+ (R07799, EC 1.14.12.-). Catalysed by dibenzofuran dioxygenase subunit alpha: Btus_2317; dibenzofuran dioxygenase subunit beta: Btus_2316.
3-Vinylcatechol <=> 2-Hydroxy-6-oxoocta-2,4,7-trienoate. 3-Vinylcatechol + Oxygen <=> 2-Hydroxy-6-oxoocta-2,4,7-trienoate (R05404, EC 1.13.11.2). Catalysed by catechol 2,3-dioxygenase: Btus_0957, Btus_2070, Btus_2345, Btus_2346.
2-Hydroxy-6-oxoocta-2,4,7-trienoate <=> 2-Hydroxy-2,4-pentadienoate + Acrylic acid. 2-Hydroxy-6-oxoocta-2,4,7-trienoate + H2O <=> 2-Hydroxy-2,4-pentadienoate + Acrylic acid (R05362, EC 3.7.1.9). Catalysed by 2-hydroxymuconate-semialdehyde hydrolase: Btus_0963, Btus_2330, Btus_2553, Btus_2900.
Benzoylacetyl-CoA <=> Benzoyl-CoA. Benzoylacetyl-CoA + CoA <=> Benzoyl-CoA + Acetyl-CoA (R05506, EC 2.3.1.16). Catalysed by acetyl-CoA acyltransferase: Btus_0525, Btus_1057.
Phenylpropanoate <=> cis-3-(Carboxy-ethyl)-3,5-cyclo-hexadiene-1,2-diol. Phenylpropanoate + Oxygen + NADH + H+ <=> cis-3-(Carboxy-ethyl)-3,5-cyclo-hexadiene-1,2-diol + NAD+ (R06782, EC 1.14.12.19). Catalysed by 3-phenylpropionate/trans-cinnamate dioxygenase ferredoxin component: Btus_0578.
Dibenzofuran <=> 2,2',3-Trihydroxybiphenyl. Dibenzofuran + Oxygen + NADH + H+ <=> 2,2',3-Trihydroxybiphenyl + NAD+ (R05434, EC 1.14.12.-). Catalysed by dibenzofuran dioxygenase subunit alpha: Btus_2317; dibenzofuran dioxygenase subunit beta: Btus_2316.
Dibenzo-p-dioxin <=> 2,2',3-Trihydroxydiphenylether. Dibenzo-p-dioxin + Oxygen + NADH + H+ <=> 2,2',3-Trihydroxydiphenylether + NAD+ (R05439, EC 1.14.12.-). Catalysed by dibenzofuran dioxygenase subunit alpha: Btus_2317; dibenzofuran dioxygenase subunit beta: Btus_2316.
4-Chlorocatechol <=> 5-Chloro-2-hydroxymuconic semialdehyde. 4-Chlorocatechol + Oxygen <=> 5-Chloro-2-hydroxymuconic semialdehyde (R05406, EC 1.13.11.2). Catalysed by catechol 2,3-dioxygenase: Btus_0957, Btus_2070, Btus_2345, Btus_2346.
cis-2-Chloro-4-carboxymethylenebut-2-en-1,4-olide <=> 2-Chloromaleylacetate. cis-2-Chloro-4-carboxymethylenebut-2-en-1,4-olide + H2O <=> 2-Chloromaleylacetate (R05511, EC 3.1.1.45). Catalysed by carboxymethylenebutenolidase: Btus_0998.
trans-4-Carboxymethylenebut-2-en-4-olide <=> 2-Maleylacetate. trans-4-Carboxymethylenebut-2-en-4-olide + H2O <=> 2-Maleylacetate (R06838, EC 3.1.1.45). Catalysed by carboxymethylenebutenolidase: Btus_0998.
(4S,7R)-4-Isopropenyl-7-methyl-2-oxo-oxepanone <=> (3S)-6-Hydroxy-3-isopropenyl-heptanoate. (4S,7R)-4-Isopropenyl-7-methyl-2-oxo-oxepanone + H2O <=> (3S)-6-Hydroxy-3-isopropenyl-heptanoate (R06392, EC 3.1.1.83). Catalysed by epsilon-lactone hydrolase: Btus_2933, Btus_2960.
2,5-Dichloro-carboxymethylenebut-2-en-4-olide <=> 2,5-Dichloro-4-oxohex-2-enedioate. 2,5-Dichloro-carboxymethylenebut-2-en-4-olide + H2O <=> 2,5-Dichloro-4-oxohex-2-enedioate (R06835, EC 3.1.1.45). Catalysed by carboxymethylenebutenolidase: Btus_0998.
1-Hydroxymethylnaphthalene <=> 1-Naphthaldehyde. 1-Hydroxymethylnaphthalene + NAD+ <=> 1-Naphthaldehyde + NADH + H+ (R06917, EC 1.1.1.1). Catalysed by alcohol dehydrogenase, propanol-preferring: Btus_1549, Btus_2038.
(2-Naphthyl)methanol <=> 2-Naphthaldehyde. (2-Naphthyl)methanol + NAD+ <=> 2-Naphthaldehyde + NADH + H+ (R06927, EC 1.1.1.1). Catalysed by alcohol dehydrogenase, propanol-preferring: Btus_1549, Btus_2038.
2-Phenylacetamide <=> Phenylacetic acid. 2-Phenylacetamide + H2O <=> Phenylacetic acid + Ammonia (R02540, EC 3.5.1.4). Catalysed by amidase: Btus_1372.
Benzamide <=> Benzoate. Benzamide + H2O <=> Benzoate + Ammonia (R05590, EC 3.5.1.4). Catalysed by amidase: Btus_1372.
2,4-Diamino-6-nitrotoluene <=> 2,4-Diamino-6-hydroxylaminotoluene (R08034, EC 1.12.99.6). Catalysed by uptake hydrogenase small subunit: Btus_2045, Btus_2525; uptake hydrogenase large subunit: Btus_2044, Btus_2524.
5-Fluoromuconolactone <=> 2-Maleylacetate. 5-Fluoromuconolactone + H2O <=> 2-Maleylacetate + Hydrofluoric acid (R08120, EC 3.1.1.45). Catalysed by carboxymethylenebutenolidase: Btus_0998.
4-Fluoromuconolactone <=> 2-Maleylacetate. 4-Fluoromuconolactone + H2O <=> 2-Maleylacetate + Hydrofluoric acid (R08121, EC 3.1.1.45). Catalysed by carboxymethylenebutenolidase: Btus_0998.
2,3,5-Trichlorodienelactone <=> 2,3,5-Trichloromaleylacetate. 2,3,5-Trichlorodienelactone + H2O <=> 2,3,5-Trichloromaleylacetate (R09136, EC 3.1.1.45). Catalysed by carboxymethylenebutenolidase: Btus_0998.
3-Chloro-2-methyldienelactone <=> 3-Chloro-2-methylmaleylacetate. 3-Chloro-2-methyldienelactone + H2O <=> 3-Chloro-2-methylmaleylacetate (R09220, EC 3.1.1.45). Catalysed by carboxymethylenebutenolidase: Btus_0998.
2-Chloro-5-methyl-cis-dienelactone <=> 2-Chloro-5-methylmaleylacetate. 2-Chloro-5-methyl-cis-dienelactone + H2O <=> 2-Chloro-5-methylmaleylacetate (R09222, EC 3.1.1.45). Catalysed by carboxymethylenebutenolidase: Btus_0998.
Methanesulfonic acid <=> Sulfite. Methanesulfonic acid + NADH + H+ + Oxygen <=> Formaldehyde + NAD+ + Sulfite + H2O (R09513, EC 1.14.13.111). Catalysed by toluene monooxygenase system ferredoxin subunit: Btus_2067; toluene monooxygenase electron transfer component: Btus_2064.
Methanesulfonic acid <=> Sulfite. Methanesulfonic acid + Reduced FMN + Oxygen <=> FMN + Sulfite + H2O + Formaldehyde (R10206, EC 1.14.14.34, 1.14.14.5). Catalysed by FMN reductase: Btus_3063.
2-Furoyl-CoA <=> S-(5-Hydroxy-2-furoyl)-CoA. 2-Furoyl-CoA + Acceptor + H2O <=> S-(5-Hydroxy-2-furoyl)-CoA + Reduced acceptor (R02987, EC 1.3.99.8). Catalysed by 2-furoyl-CoA dehydrogenase 2Fe-2S iron sulfur subunit: Btus_2332.
3,24-Dioxocholest-4-en-26-oyl-CoA <=> 3-Oxochol-4-en-24-oyl-CoA. 3,24-Dioxocholest-4-en-26-oyl-CoA + CoA <=> 3-Oxochol-4-en-24-oyl-CoA + Propanoyl-CoA (R13467, EC 2.3.1.16). Catalysed by acetyl-CoA acyltransferase: Btus_0525, Btus_1057.
3,22-Dioxochol-4-en-24-oyl-CoA <=> 3-Oxopregnene-20-carboxyl-CoA. 3,22-Dioxochol-4-en-24-oyl-CoA + CoA <=> 3-Oxopregnene-20-carboxyl-CoA + Acetyl-CoA (R13471, EC 2.3.1.16). Catalysed by acetyl-CoA acyltransferase: Btus_0525, Btus_1057.
3-[(3aS,4S,5R,7aS)-5-Hydroxy-7a-methyl-1-oxooctahydro-1H-inden-4-yl]-3-oxopropanoyl-CoA <=> (3aS,4S,5R,7aS)-5-Hydroxy-7a-methyl-1-oxooctahydro-1H-indene-4-carboxyl-CoA + Acetyl-CoA. 3-[(3aS,4S,5R,7aS)-5-Hydroxy-7a-methyl-1-oxooctahydro-1H-inden-4-yl]-3-oxopropanoyl-CoA + CoA <=> (3aS,4S,5R,7aS)-5-Hydroxy-7a-methyl-1-oxooctahydro-1H-indene-4-carboxyl-CoA + Acetyl-CoA (R13479, EC 2.3.1.16). Catalysed by acetyl-CoA acyltransferase: Btus_0525, Btus_1057.
9-Carboxy-6-methyl-3,7-dioxononanoyl-CoA <=> 7-Carboxy-4-methyl-5-oxoheptanoyl-CoA. 9-Carboxy-6-methyl-3,7-dioxononanoyl-CoA + CoA <=> 7-Carboxy-4-methyl-5-oxoheptanoyl-CoA + Acetyl-CoA (R13483, EC 2.3.1.16). Catalysed by acetyl-CoA acyltransferase: Btus_0525, Btus_1057.
Guanidine <=> Carboxyguanidine. ATP + Guanidine + HCO3- <=> ADP + Orthophosphate + Carboxyguanidine (R13626, EC 6.3.4.26). Catalysed by urea/guanidine carboxylase: Btus_0367.

Name of this pathway: Microbial metabolism in diverse environments - Kyrpidia tusciae
KEGG pathway bts01120

## Modules complete in this genome
Pentose phosphate pathway, non-oxidative phase, fructose-6P => ribose-5P (M00007)
Assimilatory nitrate reduction, nitrate => ammonia (M00531)
Catechol meta-cleavage, catechol => acetyl-CoA / 4-methylcatechol => propanoyl-CoA (M00569)
Reductive pentose phosphate cycle (Calvin cycle) (M00165)
